One subsystem of Escherichia_coli_O157:H7_str._Sakai_Metacyc (JunGeng/Microbiota-D3), a genome-scale metabolic model of Escherichia coli O157:H7 str. Sakai: 3 reactions and 6 genes.

1. CDP-diacylglycerol glycerol-3-phosphate 3-phosphatidyltransferase;phosphatidylglycerophosphate synthase;CDP-diacylglycerol--glycerol-3-phosphate 3-phosphatidyltransferase;phosphatidylglycerolphosphate synthase, EC 2.7.8.5
   CDP-DAG + sn-glycerol 3-phosphate => CMP + 1-(3-sn-phosphatidyl)-sn-glycerol 3-phosphate + H+  (system)
   Genes: pgsA [NP_310677.1]

2. phosphatidylglycerophosphatase;phosphatidylglycerolphosphate phosphatase, EC 3.1.3.27
   1-(3-sn-phosphatidyl)-sn-glycerol 3-phosphate + H2O => L-1-PHOSPHATIDYL-GLYCEROL + phosphate  (system)
   Genes: pgpA [NP_308498.1] or pgpB [NP_309878.1] or pgpC [NP_311453.2]

3. cardiolipin synthase
   2 L-1-PHOSPHATIDYL-GLYCEROL => CARDIOLIPIN + glycerol  (system)
   Genes: clsB [NP_308894.1] or clsA [NP_309776.1]

Subsystem: cardiolipin biosynthesis I